One subsystem of 334413.6 (emmamglass/PATHGENN), a genome-scale metabolic model of Finegoldia magna ATCC 29328: 10 reactions and 17 genes.
The model file names no subsystems; reactions are grouped by the subsystem or pathway that their identifiers have in BiGG, VMH, KEGG or MetaCyc, so a group may be only a fragment of its pathway.
Identifiers like dor:Desor_4727 are KEGG genes, often of other species, which seem to stand in for this genome's matching genes.

reaction | equation | compartment | EC | gene rule | PMID
[Poly-N-Acetyl-D-Glucosaminyl-(1->4)-(N-Acetyl-D-Muramoylpentapeptide)]-Diphosphoundecaprenol:[N-Acetyl-D-Glucosaminyl-(1->4)-N-Acetyl-D-Muramoylpentapeptide]-Diphosphoundecaprenol Polysaccharidetransferase | Bactoprenyl diphosphate → Undecaprenyl-diphospho-N-acetylmuramoyl--N-acetylglucosamine-L-ala-D-glu-meso-2-6-diaminopimeloyl-D-ala-D-ala | cytosol | 2.4.1.129 | dor:Desor_4727 or fma:FMG_1028 or nmv:NITMOv2_4097 or dae:Dtox_2305 or cpy:Cphy_1337 | -
Udp-N-Acetyl-D-Glucosamine:Undecaprenyl-Diphospho-N-Acetylmuramoyl-L-Alanyl-Gamma-D-Glutamyl-Meso-2,6-Diaminopimeloyl-D-Alanyl-D-Alanine 4-Beta-N-Acetylglucosaminlytransferase | Undecaprenyl-diphospho-N-acetylmuramoyl-L-alanyl-D-glutamyl-meso-2-6-diaminopimeloyl-D-alanyl-D-alanine + UDP-N-acetylglucosamine ⇌ Undecaprenyl-diphospho-N-acetylmuramoyl--N-acetylglucosamine-L-ala-D-glu-meso-2-6-diaminopimeloyl-D-ala-D-ala + UDP | cytosol | 2.4.1.227 | fma:FMG_0617 or lxy:O159_16300 | -
Undecaprenyl-diphosphate phosphohydrolase | Bactoprenyl diphosphate + H2O → Phosphate + 2 H+ + Undecaprenylphosphate | cytosol | 3.6.1.27 | cari:FNU76_10650 or fma:FMG_0567 or cpr:CPR_1102 or spos:DV702_12480 | -
Udpmurac(Oyl-L-Ala-D-Gamma-Glu-L-Lys-D-Ala-D-Ala):Undecaprenyl-Phosphate Phospho-N-Acetylmuramoyl-Pentapeptide-Transferase | Undecaprenylphosphate + UDPMurAc(oyl-L-Ala-D-gamma-Glu-L-Lys-D-Ala-D-Ala) ⇌ MurAc(oyl-L-Ala-D-gamma-Glu-L-Lys-D-Ala-D-Ala)-diphospho- undecaprenol + UMP | cytosol | 2.7.8.13 | fma:FMG_0614 | -
Udp-N-Acetylmuramoyl-L-Alanyl-Gamma-D-Glutamyl-Meso-2,6-Diaminopimeloyl-D-Alanyl-D-Alanine:Undecaprenyl-Phosphate Phospho-N-Acetylmuramoyl-Pentapeptide-Transferase | UDP-N-acetylmuramoyl-L-alanyl-D-glutamyl-6-carboxy-L-lysyl-D-alanyl- D-alanine + Undecaprenylphosphate ⇌ Undecaprenyl-diphospho-N-acetylmuramoyl-L-alanyl-D-glutamyl-meso-2-6-diaminopimeloyl-D-alanyl-D-alanine + UMP | cytosol | 2.7.8.13 | fma:FMG_0614 | -
Udp-N-Acetyl-D-Glucosamine:N-Acetyl-Alpha-D-Muramyl(Oyl-L-Ala-Gamma-D-Glu-L-Lys-D-Ala-D-Ala)-Diphosphoundecaprenol 4-Beta-N-Acetylglucosaminlytransferase | UDP-N-acetylglucosamine + MurAc(oyl-L-Ala-D-gamma-Glu-L-Lys-D-Ala-D-Ala)-diphospho- undecaprenol ⇌ Undecaprenyl-diphospho-N-acetylmuramoyl-(N-acetylglucosamine)-L-alanyl-gamma-D-glutamyl-L-lysyl-D-alanyl-D-alanine + UDP | cytosol | 2.4.1.227 | fma:FMG_0617 or lxy:O159_16300 | -
Udp-N-Acetylmuramoyl-L-Alanyl-D-Glutamyl-L-Lysine:Alanyl-D-Alanine Ligase (Adp-Forming) | UDP-N-acetylmuramoyl-L-alanyl-D-glutamyl-L-lysine + ATP + Ala-Ala ⇌ UDP-N-acetylmuramoyl-L-alanyl-D-glutamyl-L-lysyl-D-alanyl-D-alanine + ADP + Phosphate + H+ | cytosol | 6.3.2.10 | hmo:HM1_1592 or fma:FMG_0262 or halk:CUU95_12670 or slac:SKTS_14590 | -
glycyl-tRNA:undecaprenyl-diphospho-N-acetylmuramoyl-(N-acetylglucosamine)-L-alanyl-D-isoglutaminyl-L-lysyl-D-alanyl-D-alanine N6-glycyltransferase | Undecaprenyl-diphospho-N-acetylmuramoyl-(N-acetylglucosamine)-L-alanyl-D-isoglutaminyl-L-lysyl-D-alanyl-D-alanine + Glycyl-tRNA(Gly) ⇌ Und-PP-MurNAc-(GlcNAc)-L-Ala-D-isoglutaminyl-L-Lys-(Gly)-D-Ala-D-Ala + H+ + tRNA(Gly) | cytosol | 2.3.2.16 | fma:FMG_0801 | -
UDP-N-acetylmuramoyl-L-alanyl-D-glutamate:L-lysine ligase | ATP + L-Lysine + UDP-N-acetylmuramoyl-L-alanyl-D-glutamate → UDP-N-acetylmuramoyl-L-alanyl-gamma-D-glutamyl-L-lysine + ADP + Phosphate + H+ | cytosol | 6.3.2.7 | - | -
UDP-N-acetylmuramoyl-L-alanyl-D-glutamyl-L-lysine:alanyl-D-alanine | ATP + Ala-Ala + UDP-N-acetylmuramoyl-L-alanyl-gamma-D-glutamyl-L-lysine → UDPMurAc(oyl-L-Ala-D-gamma-Glu-L-Lys-D-Ala-D-Ala) + ADP + Phosphate + H+ | cytosol | 6.3.2.10 | - | -

Genes: fma:FMG_0614, dor:Desor_4727, fma:FMG_1028, nmv:NITMOv2_4097, dae:Dtox_2305, cpy:Cphy_1337, cari:FNU76_10650, fma:FMG_0567, cpr:CPR_1102, spos:DV702_12480, fma:FMG_0617, lxy:O159_16300, hmo:HM1_1592, fma:FMG_0262, halk:CUU95_12670, slac:SKTS_14590, fma:FMG_0801

Subsystem: Peptidoglycan biosynthesis